One subsystem of AGORA2 Bacillus cereus BAG3X2 2, a genome-scale metabolic model of Bacillus cereus BAG3X2 2, version 2.01: 4 reactions and 2 genes.

- Coniferaldehyde + H2O + NADP+ <=> Ferulate + 2 H+ + NADPH in the cytosol. Coniferyl aldehyde:NADP oxidoreductase, encoded by IE5_RS21985 or WP_000547867.1.
- Coniferaldehyde + H2O + NAD+ <=> Ferulate + 2 H+ + NADH in the cytosol. Coniferyl aldehyde:NAD oxidoreductase, encoded by IE5_RS21985 or WP_000547867.1.
- H2O + NADP+ + Sinapaldehyde <=> 2 H+ + NADPH + Sinapate in the cytosol. sinapoyl aldehyde:NADP oxidoreductase, encoded by IE5_RS21985 or WP_000547867.1.
- H2O + NAD+ + Sinapaldehyde <=> 2 H+ + NADH + Sinapate in the cytosol. sinapoyl aldehyde:NAD oxidoreductase, encoded by WP_000547867.1 or IE5_RS21985.

Genes: IE5_RS21985, WP_000547867.1

Subsystem: Phenylpropanoid biosynthesis